Nucleotide interconversion in Streptococcus agalactiae GB00874
Subsystem of AGORA2 Streptococcus agalactiae GB00874, a genome-scale metabolic model of Streptococcus agalactiae GB00874, version 2.01. It holds 70 reactions and 51 genes.

- 2,3-cyclic UMP(1-) + H2O -> 3-UMP(2-) + H+ in the cytosol. 2,3-Cyclic UMP 3-nucleotidohydrolase (EC 3.1.4.16), encoded by WP_000033919.1 or SAG0343_RS113820.
- 2,3-Cyclic CMP + H2O -> 3-cmp + H+ in the cytosol. 2,3-Cyclic CMP 3-nucleotidohydrolase (EC 3.1.4.16), encoded by WP_000033919.1 or SAG0343_RS113820.
- 2,3-Cyclic AMP + H2O -> 3-AMP(2-) + H+ in the cytosol. 2,3-Cyclic AMP 3-nucleotidohydrolase (EC 3.1.4.16), encoded by WP_000033919.1 or SAG0343_RS113820.
- 2,3-Cyclic GMP + H2O -> 3-GMP + H+ in the cytosol. 2,3-Cyclic GMP 3-nucleotidohydrolase (EC 3.1.4.16), encoded by SAG0343_RS113820 or WP_000033919.1.
- AMP + ATP <-> 2 ADP in the cytosol. Adenylate Kinase (EC 2.7.4.3), encoded by 1154934.3.1142_17.peg.
- AMP + GTP <-> ADP + GDP in the cytosol. Adentylate Kinase (GTP) (EC 2.7.4.10, 2.7.4.4), encoded by 1154934.3.1142_17.peg.
- ATP -> 3,5-cyclic AMP(1-) + Diphosphate in the cytosol. Adenylate Cyclase (EC 4.6.1.1), encoded by (SAG0343_RS117380 or WP_000149079.1) or (WP_000149079.1 or SAG0343_RS117380).
- ADPribose + H2O -> AMP + 2 H+ + alpha-D-Ribose 5-phosphate in the cytosol. ADPribose Diphosphatase (EC 3.6.1.13), encoded by QOR44_RS07540 or SAG0343_RS120715.
- H2O + adenosine 3,5-bismonophosphate(4-) -> AMP + phosphate in the cytosol. 3, 5-Bisphosphate Nucleotidase (EC 3.1.3.7, 3.1.3.97), no gene assigned.
- ATP + Cytidine -> ADP + CMP + H+ in the cytosol. ATPcytidine 5-Phosphotransferase (EC 2.7.1.213, 2.7.1.48), encoded by SAG0343_RS115120 or udk.
- Cytidine + GTP -> CMP + GDP + H+ in the cytosol. cytidine kinase (GTP) (EC 2.7.1.213, 2.7.1.48), encoded by SAG0343_RS115120 or udk.
- ATP + CMP <-> ADP + CDP in the cytosol. Cytidylate Kinase (CMP) (EC 2.7.4.14, 2.7.4.25), encoded by SAG0343_RS121395 or WP_001084718.1.
- AMP + CTP <-> ADP + CDP in the cytosol. adenylate kinase (CTP), encoded by 1154934.3.1142_17.peg.
- ATP + CDP <-> ADP + CTP in the cytosol. Nucleoside-Diphosphate Kinase (ATP:CDP) (EC 2.7.4.6), encoded by SAG0343_RS114775 or WP_000438314.1.
- CTP + Reduced thioredoxin -> dCTP + H2O + Oxidized thioredoxin in the cytosol. ribonucleoside-triphosphate reductase (CTP) (EC 1.17.4.2), encoded by SAG0343_RS119210.
- AMP + dCTP <-> ADP + dCDP in the cytosol. adenylate kinase (dCTP), encoded by 1154934.3.1142_17.peg.
- ATP + dCMP <-> ADP + dCDP in the cytosol. Cytidylate Kinase (dCMP) (EC 2.7.4.13, 2.7.4.14, 2.7.4.25), encoded by WP_001084718.1 or SAG0343_RS121395.
- ATP + dCDP <-> ADP + dCTP in the cytosol. Nucleoside-Diphosphate Kinase (ATP:dCDP) (EC 2.7.4.6), encoded by SAG0343_RS114775 or WP_000438314.1.
- CDP + Reduced thioredoxin -> dCDP + H2O + Oxidized thioredoxin in the cytosol. Ribonucleoside-Diphosphate Reductase (CDP) (EC 1.17.4.1), encoded by (SAG0343_RS115160 or SAG0343_RS112675) and (SAG0343_RS113825 or SAG0343_RS112680) and (SAG0343_RS112685 or SAG0343_RS115155).
- ATP + Deoxyuridine -> ADP + dUMP + H+ in the cytosol. Deoxyuridine Kinase (ATP:Deoxyuridine) (EC 2.7.1.145, 2.7.1.21), encoded by SAG0343_RS117465 or WP_000068112.1.
- dUMP + 5,10-Methylenetetrahydrofolate -> 7,8-Dihydrofolate + dTMP in the cytosol. Thymidylate Synthase (EC 2.1.1.45), encoded by 1154934.3.71_20.peg.
- ATP + dTMP -> ADP + dTDP in the cytosol. DTMP Kinase (EC 2.7.4.12, 2.7.4.13, 2.7.4.9), encoded by SAG0343_RS120560 or WP_000715594.1.
- AMP + dTTP <-> ADP + dTDP in the cytosol. adenylate kinase (dTTP), encoded by 1154934.3.1142_17.peg.
- ATP + dTDP <-> ADP + dTTP in the cytosol. Nucleoside-Diphosphate Kinase (ATP:dTDP) (EC 2.7.4.6), encoded by SAG0343_RS114775 or WP_000438314.1.
- ATP + dUMP <-> ADP + dUDP in the cytosol. ATP:dUMP Phosphotransferase (EC 3.2.1.18), encoded by (SAG0343_RS116350 or gmk) or WP_000715594.1.
- AMP + dUTP <-> ADP + dUDP in the cytosol. adenylate kinase (dUTP), encoded by 1154934.3.1142_17.peg.
- ATP + dUDP <-> ADP + dUTP in the cytosol. Nucleoside-Diphosphate Kinase (ATP:dUDP) (EC 2.7.4.6), encoded by SAG0343_RS114775 or WP_000438314.1.
- Deoxyuridine + phosphate <-> 2-Deoxy-D-ribose 1-phosphate + uracil in the cytosol. Deoxyuridine Phosphorylase (EC 2.4.2.1, 2.4.2.2, 2.4.2.3, 2.4.2.4), encoded by (SAG0343_RS111920 or SAG0343_RS111910) or (deoD or WP_001866071.1 or WP_000173386.1).
- ATP + GDP <-> ADP + GTP in the cytosol. Nucleoside-Diphosphate Kinase (ATP:GDP) (EC 2.7.4.6), encoded by SAG0343_RS114775 or WP_000438314.1.
- ATP + dIDP <-> ADP + dITP(4-) in the cytosol. Nucleoside-Diphosphate Kinase (ATP:DIDP) (EC 2.7.4.6), encoded by WP_000438314.1.
- ATP + UDP <-> ADP + UTP in the cytosol. Nucleoside-Diphosphate Kinase (ATP:UDP) (EC 2.7.4.6), encoded by 1154934.3.1509_16.peg.
- ATP + Ammonium + UTP -> ADP + CTP + 2 H+ + phosphate in the cytosol. CTP Synthase (NH3) (EC 6.3.4.2), encoded by SAG0343_RS112470 or (SAG0343_RS112385 or WP_000514047.1).
- Cytidine + UTP -> CMP + H+ + UDP in the cytosol. UTPcytidine 5-phosphotransferase (EC 2.7.1.48), encoded by SAG0343_RS115120 or udk.
- Reduced thioredoxin + UTP -> dUTP + H2O + Oxidized thioredoxin in the cytosol. ribonucleoside-triphosphate reductase (UTP) (EC 1.17.4.2), encoded by SAG0343_RS119210.
- AMP + UTP <-> ADP + UDP in the cytosol. Uridine triphosphate:AMP phosphotransferase (EC 2.7.4.10), encoded by 1154934.3.1142_17.peg.
- ATP + Nucleoside phosphate <-> ADP + Nucleoside diphosphate in the cytosol. ATP:nucleoside-phosphate phosphotransferase, encoded by gmk or SAG0343_RS116350.
- AMP + H2O -> Adenosine + phosphate in the cytosol. 5-Nucleotidase (AMP) (EC 3.1.3.5), encoded by SAG0343_RS121660.
- Adenosine + ATP -> ADP + AMP + H+ in the cytosol. Adenosine Kinase (EC 2.7.1.20, 2.7.1.74), encoded by SAG0343_RS120915 or WP_000930245.1.
- Adenosine + phosphate <-> Adenine + alpha-D-Ribose 1-phosphate in the cytosol. Purine-Nucleoside Phosphorylase (Adenosine) (EC 2.4.2.1), encoded by (SAG0343_RS111910 or SAG0343_RS111920) or (WP_001866071.1 or WP_000173386.1 or deoD).
- phosphate + xanthosine <-> alpha-D-Ribose 1-phosphate + Xanthine in the cytosol. Purine-Nucleoside Phosphorylase (Xanthosine) (EC 2.4.2.-, 2.4.2.1), encoded by (SAG0343_RS111920 or SAG0343_RS111910) or (WP_000173386.1 or WP_001866071.1 or deoD).
- ADP + Reduced thioredoxin -> dADP + H2O + Oxidized thioredoxin in the cytosol. Ribonucleoside-Diphosphate Reductase (ADP) (EC 1.17.4.1), encoded by (SAG0343_RS115160 or SAG0343_RS112675) and (SAG0343_RS112680 or SAG0343_RS113825) and (SAG0343_RS115155 or SAG0343_RS112685).
- AMP + dATP <-> ADP + dADP in the cytosol. adenylate kinase (dATP), encoded by 1154934.3.1142_17.peg.
- dATP + GMP <-> dADP + GDP in the cytosol. guanylate kinase (GMPdATP) (EC 2.7.4.8), encoded by SAG0343_RS116350 or gmk.
- ATP + dADP <-> ADP + dATP in the cytosol. Nucleoside-Diphosphate Kinase (ATP:dADP) (EC 2.7.4.6), encoded by SAG0343_RS114775 or WP_000438314.1.
- ATP + dAMP(2-) <-> ADP + dADP in the cytosol. ATP:AMP Phosphotransferase Ec:2.7.4.11, encoded by WP_001050420.1 or SAG0343_RS116505.
- GDP + Reduced thioredoxin -> dGDP + H2O + Oxidized thioredoxin in the cytosol. Ribonucleoside-Diphosphate Reductase (GDP) (EC 1.17.4.1), encoded by (SAG0343_RS112675 or SAG0343_RS115160) and (SAG0343_RS115155 or SAG0343_RS112685) and (SAG0343_RS113825 or SAG0343_RS112680).
- AMP + dGTP <-> ADP + dGDP in the cytosol. adenylate kinase (dGTP), encoded by 1154934.3.1142_17.peg.
- ATP + dGMP <-> ADP + dGDP in the cytosol. Deoxyguanylate Kinase (dGMP:ATP) (EC 2.7.4.12, 2.7.4.13, 2.7.4.8), encoded by (gmk or SAG0343_RS116350) or (SAG0343_RS116350 or gmk).
- ATP + dGDP <-> ADP + dGTP in the cytosol. Nucleoside-Diphosphate Kinase (ATP:dGDP) (EC 2.7.4.6), encoded by SAG0343_RS114775 or WP_000438314.1.
- dGTP + H2O -> Deoxyguanosine + triphosphate(5-) in the cytosol. Nucleoside triphosphate tripolyhydrolase (EC 3.1.5.1), encoded by SAG0343_RS113105.
- ATP + Deoxyguanosine -> ADP + dGMP + H+ in the cytosol. ATP:Deoxyguanosine 5-Phosphotransferase (EC 2.7.1.113), encoded by ((WP_000909527.1 or SAG0343_RS113515) and SAG0343_RS113515) or SAG0343_RS113515.
- dGMP + H2O -> Deoxyguanosine + phosphate in the cytosol. 5-Nucleotidase (dGMP) (EC 3.1.3.5, 3.1.3.89), encoded by SAG0343_RS121660.
- AMP + triphosphate(5-) <-> ADP + Diphosphate in the cytosol. adenylate kinase (Inorganic triphosphate) (EC 2.7.4.3), encoded by WP_001050420.1 or SAG0343_RS116505.
- Reduced thioredoxin + UDP -> dUDP + H2O + Oxidized thioredoxin in the cytosol. Ribonucleoside-Diphosphate Reductase (UDP) (EC 1.17.4.1), encoded by (SAG0343_RS113825 or SAG0343_RS112680) and (SAG0343_RS115155 or SAG0343_RS112685) and (SAG0343_RS115160 or SAG0343_RS112675).
- ATP + Reduced thioredoxin -> dATP + H2O + Oxidized thioredoxin in the cytosol. ribonucleoside-triphosphate reductase (ATP) (EC 1.17.4.2), encoded by SAG0343_RS119210.
- GTP + Reduced thioredoxin -> dGTP + H2O + Oxidized thioredoxin in the cytosol. ribonucleoside-triphosphate reductase (GTP) (EC 1.17.4.2), encoded by SAG0343_RS119210.
- ATP + Thymidine -> ADP + dTMP + H+ in the cytosol. Thymidine Kinase (ATP:Thymidine) (EC 2.7.1.145, 2.7.1.21), encoded by SAG0343_RS117465 or WP_000068112.1.
- ATP + UMP <-> ADP + UDP in the cytosol. UMP Kinase (EC 2.7.4.14, 2.7.4.22, 2.7.4.4), encoded by (WP_001050420.1 or SAG0343_RS116505) or (gmk or SAG0343_RS116350).
- L-aspartate + GTP + IMP -> N6-(1,2-Dicarboxyethyl)-AMP + GDP + 2 H+ + phosphate in the cytosol. Adenylosuccinate Synthase (EC 6.3.4.4), encoded by 1154934.3.1551.peg.
- Cytidine + ITP(3-) -> CMP + H+ + IDP(3-) in the cytosol. ITPcytidine 5-phosphotransferase (EC 2.7.4.14), encoded by WP_001084718.1 or SAG0343_RS121395.
- ATP + IDP(3-) <-> ADP + ITP(3-) in the cytosol. Nucleoside-Diphosphate Kinase (ATP:IDP) (EC 2.7.4.6), encoded by SAG0343_RS114775 or WP_000438314.1.
- 2-deoxyadenosine + H2O + H+ -> Deoxyinosine + Ammonium in the cytosol. Deoxyadenosine Deaminase (EC 3.5.4.4), encoded by WP_000189639.1 or SAG0343_RS113230.
- ATP + 2-deoxyadenosine -> ADP + dAMP(2-) + H+ in the cytosol. Deoxyadenosine Kinase (EC 2.7.1.145, 2.7.1.74, 2.7.1.76), encoded by (WP_000909527.1 or SAG0343_RS113515) and SAG0343_RS113515.
- dAMP(2-) + H2O -> 2-deoxyadenosine + phosphate in the cytosol. 5-Nucleotidase (dAMP) (EC 3.1.3.5, 3.1.3.89), encoded by SAG0343_RS121660.
- ATP + GMP <-> ADP + GDP in the cytosol. Guanylate Kinase (GMP:ATP) (EC 2.7.4.8), encoded by (gmk or SAG0343_RS116350) or (gmk or SAG0343_RS116350).
- GMP + 2 H+ + NADPH -> IMP + NADP+ + Ammonium in the cytosol. GMP Reductase (EC 1.7.1.7), encoded by 1154934.3.960.peg.
- H2O + IMP + NAD+ -> H+ + NADH + Xanthosine 5-phosphate in the cytosol. IMP Dehydrogenase (EC 1.1.1.205), encoded by 1154934.3.1623_19.peg or 1154934.3.2177_19.peg.
- ATP + L-glutamine + H2O + Xanthosine 5-phosphate -> AMP + L-glutamate + GMP + 2 H+ + Diphosphate in the cytosol. GMP Synthase (EC 6.3.5.2), encoded by 1154934.3.674_17.peg.
- GMP + H2O -> Guanosine + phosphate in the cytosol. 5-Nucleotidase (GMP) (EC 3.1.3.5), encoded by SAG0343_RS121660.
- H2O + Xanthosine 5-phosphate -> phosphate + xanthosine in the cytosol. 5-Nucleotidase (XMP) (EC 3.1.3.5), encoded by SAG0343_RS121660.

Genes: WP_000033919.1, SAG0343_RS113820, 1154934.3.1142_17.peg, WP_001050420.1, SAG0343_RS116505, SAG0343_RS117380, WP_000149079.1, SAG0343_RS120915, WP_000930245.1, QOR44_RS07540, SAG0343_RS120715, 1154934.3.1551.peg, SAG0343_RS112470, SAG0343_RS112385, WP_000514047.1, SAG0343_RS115120, udk, WP_001084718.1, SAG0343_RS121395, WP_000189639.1, SAG0343_RS113230, WP_000909527.1, SAG0343_RS113515, gmk, SAG0343_RS116350, SAG0343_RS120560, WP_000715594.1, SAG0343_RS117465, WP_000068112.1, SAG0343_RS111920, SAG0343_RS111910, deoD, WP_001866071.1, WP_000173386.1, 1154934.3.960.peg, 1154934.3.674_17.peg, 1154934.3.1623_19.peg, 1154934.3.2177_19.peg, SAG0343_RS114775, WP_000438314.1, 1154934.3.1509_16.peg, SAG0343_RS121660, SAG0343_RS113105, SAG0343_RS115160, SAG0343_RS112675, SAG0343_RS112680, SAG0343_RS113825, SAG0343_RS115155, SAG0343_RS112685, SAG0343_RS119210, 1154934.3.71_20.peg